A KEGG organism pathway
Organism: Pseudoalteromonas maricaloris DSM 15914 (Prokaryotes > Bacteria > other Gammaproteobacteria > Pseudoalteromonas) (part 8 of 8)
The steps and any description are KEGG's general ones. This genome's genes are matched to them by orthology.

[Further reactions]
Cys-Gly <=> Glycine + L-Cysteine. Cys-Gly + H2O <=> L-Cysteine + Glycine (R00899, EC 3.4.11.1, 3.4.11.2, 3.4.11.23, 3.4.13.-). Catalysed by leucyl aminopeptidase: pepA (R5H13_03410), R5H13_10255, R5H13_15065, R5H13_19635; aminopeptidase N: pepN (R5H13_08540); dipeptidase D: R5H13_19640; PepB aminopeptidase: pepB (R5H13_15690).
Glutathione <=> (5-L-Glutamyl)-L-amino acid. Glutathione + L-Amino acid <=> Cys-Gly + (5-L-Glutamyl)-L-amino acid (R01262, EC 2.3.2.2). Catalysed by gamma-glutamyltranspeptidase / glutathione hydrolase: ggt.
Glutathione <=> R-S-Glutathione. RX + Glutathione <=> Halide + R-S-Glutathione (R03522, EC 2.5.1.18). Catalysed by glutathione S-transferase: R5H13_03235, R5H13_04410, R5H13_09855, R5H13_20515, R5H13_21665, R5H13_22865, R5H13_24130.
R-S-Glutathione <=> R-S-Cysteinylglycine. R-S-Glutathione + H2O <=> R-S-Cysteinylglycine + L-Glutamate (R03916, EC 2.3.2.2). Catalysed by gamma-glutamyltranspeptidase / glutathione hydrolase: ggt.
R-S-Cysteinylglycine <=> S-Substituted L-cysteine. R-S-Cysteinylglycine + H2O <=> S-Substituted L-cysteine + Glycine (R04951, EC 3.4.11.1, 3.4.11.2, 3.4.11.23, 3.4.13.-). Catalysed by leucyl aminopeptidase: pepA, R5H13_10255, R5H13_15065, R5H13_19635; aminopeptidase N: pepN; dipeptidase D: R5H13_19640; PepB aminopeptidase: pepB.
Glutathione disulfide <=> Glutathione. 2 Glutathione + NADP+ <=> Glutathione disulfide + NADPH + H+ (R00115, EC 1.8.1.7). Catalysed by glutathione reductase (NADPH): gorA (R5H13_16825).
Glutathione disulfide <=> Glutathione. Hydrogen peroxide + 2 Glutathione <=> Glutathione disulfide + 2 H2O (R00274, EC 1.11.1.9). Catalysed by glutathione peroxidase: R5H13_03245, R5H13_03685, R5H13_11155.
Glutathione disulfide <=> Glutathione. 2 Glutathione + ROOH <=> Glutathione disulfide + H2O + ROH (R12578, EC 1.11.1.27). Catalysed by glutathione-dependent peroxiredoxin: R5H13_21985; glutaredoxin/glutathione-dependent peroxiredoxin: R5H13_22340.
L-Fuculose 1-phosphate <=> Glycerone phosphate. L-Fuculose 1-phosphate <=> Glycerone phosphate + (S)-Lactaldehyde (R02262, EC 4.1.2.17). Catalysed by L-fuculose-phosphate aldolase: R5H13_08085.
Nitroalkane <=> Nitrite. Ethylnitronate + Oxygen + Reduced FMN <=> Acetaldehyde + Nitrite + FMN + H2O (R00025, EC 1.13.12.16). Catalysed by nitronate monooxygenase: R5H13_22430.
Peptide <=> L-Proline. Peptide + H2O <=> L-Proline + Peptide (R00135, EC 3.4.11.5). Catalysed by proline iminopeptidase: R5H13_01235.
4-Hydroxy-2-oxoglutarate <=> Glyoxylate. 4-Hydroxy-2-oxoglutarate <=> Pyruvate + Glyoxylate (R00470, EC 4.1.3.42). Catalysed by 2-dehydro-3-deoxyphosphogluconate aldolase / (4S)-4-hydroxy-2-oxoglutarate aldolase: R5H13_07715.
L-Asparagine <=> L-Aspartate. ATP + L-Aspartate + Ammonia <=> AMP + Diphosphate + L-Asparagine (R00483, EC 6.3.1.1). Catalysed by aspartate--ammonia ligase: asnA (R5H13_16660).
L-Asparagine <=> L-Aspartate. L-Asparagine + H2O <=> L-Aspartate + Ammonia (R00485, EC 3.5.1.1). Catalysed by L-asparaginase: ansA (R5H13_08900); L-asparaginase / beta-aspartyl-peptidase: R5H13_07365.
L-Asparagine <=> L-Aspartate. ATP + L-Aspartate + L-Glutamine + H2O <=> AMP + Diphosphate + L-Asparagine + L-Glutamate (R00578, EC 6.3.5.4). Catalysed by asparagine synthase (glutamine-hydrolysing): R5H13_02685, asnB (R5H13_10285), asnB (R5H13_18435).
ITP <=> IDP. ITP + H2O <=> IDP + Orthophosphate (R00719, EC 3.6.1.73). Catalysed by inosine/xanthosine triphosphatase: yjjX (R5H13_02360).
ITP <=> IMP. ITP + H2O <=> IMP + Diphosphate (R00720, EC 3.6.1.66). Catalysed by XTP/dITP diphosphohydrolase: R5H13_03500; nucleoside triphosphate diphosphatase: mazG.
ITP <=> IDP. ATP + IDP <=> ADP + ITP (R00722, EC 2.7.4.6). Catalysed by nucleoside-diphosphate kinase: ndk.
Ethanol <=> Acetaldehyde. Ethanol + NAD+ <=> Acetaldehyde + NADH + H+ (R00754, EC 1.1.1.1). Catalysed by alcohol dehydrogenase: R5H13_24270; S-(hydroxymethyl)glutathione dehydrogenase / alcohol dehydrogenase: R5H13_10880; alcohol dehydrogenase, propanol-preferring: adhP.
ADP-ribose <=> D-Ribose 5-phosphate. ADP-ribose + H2O <=> AMP + D-Ribose 5-phosphate (R01054, EC 3.6.1.13, 3.6.1.-). Catalysed by ADP-ribose diphosphatase: R5H13_03590; ADP compounds hydrolase: nudE (R5H13_00965).
2-Oxosuccinamate <=> Oxaloacetate. 2-Oxosuccinamate + H2O <=> Oxaloacetate + Ammonia (R00348, EC 3.5.1.3). Catalysed by omega-amidase: R5H13_18095.
5-Methylcytosine <=> Thymine. 5-Methylcytosine + H2O <=> Thymine + Ammonia (R01411, EC 3.5.4.1). Catalysed by cytosine/creatinine deaminase: R5H13_11715.
Cob(I)alamin <=> Cobamide coenzyme. ATP + Cob(I)alamin <=> Triphosphate + Cobamide coenzyme (R01492, EC 2.5.1.17). Catalysed by cob(I)alamin adenosyltransferase: cobO.
Deoxycytidine <=> dCMP. dCMP + H2O <=> Deoxycytidine + Orthophosphate (R01664, EC 3.1.3.5, 3.1.3.-). Catalysed by 5'/3'-nucleotidase: surE; pyrimidine 5'-nucleotidase: yjjG; 5'-nucleotidase / UDP-sugar diphosphatase: ushA.
Pyridoxal <=> Pyridoxamine. Pyridoxamine + H2O + Oxygen <=> Pyridoxal + Ammonia + Hydrogen peroxide (R01710, EC 1.4.3.5). Catalysed by pyridoxamine 5'-phosphate oxidase: pdxH, R5H13_10520.
Pyridoxal <=> Pyridoxine. Pyridoxine + Oxygen <=> Pyridoxal + Hydrogen peroxide (R01711, EC 1.4.3.5). Catalysed by pyridoxamine 5'-phosphate oxidase: pdxH, R5H13_10520.
(R)-S-Lactoylglutathione <=> (R)-Lactate. (R)-S-Lactoylglutathione + H2O <=> Glutathione + (R)-Lactate (R01736, EC 3.1.2.6). Catalysed by hydroxyacylglutathione hydrolase: R5H13_08865, gloB (R5H13_12870).
O-Acetyl-L-homoserine <=> L-Homoserine. Acetyl-CoA + L-Homoserine <=> CoA + O-Acetyl-L-homoserine (R01776, EC 2.3.1.31). Catalysed by homoserine O-acetyltransferase/O-succinyltransferase: R5H13_01200; homoserine O-succinyltransferase/O-acetyltransferase: metA.
D-Glucosamine <=> D-Glucosamine 6-phosphate. ATP + D-Glucosamine <=> ADP + D-Glucosamine 6-phosphate (R01961, EC 2.7.1.8). Catalysed by glucosamine kinase: R5H13_07765, R5H13_12565.
O-Acetyl-L-homoserine <=> L-Homocysteine. O-Acetyl-L-homoserine + Thiosulfate + Thioredoxin + H+ <=> L-Homocysteine + Sulfite + Thioredoxin disulfide + Acetate (R02026). Catalysed by cystathionine gamma-synthase: metB.
Mannitol <=> D-Mannitol 1-phosphate. D-Mannitol 1-phosphate + H2O <=> Mannitol + Orthophosphate (R02167, EC 3.1.3.22). Catalysed by mannitol-1-/sugar-/sorbitol-6-phosphatase: R5H13_21695.
Arachidonate <=> Phosphatidylcholine. Phosphatidylcholine + H2O <=> 1-Acyl-sn-glycero-3-phosphocholine + Arachidonate (R01317, EC 3.1.1.4). Catalysed by phospholipase A1/A2: R5H13_01255.
Nicotinamide-beta-riboside <=> Nicotinamide. Nicotinamide-beta-riboside + Orthophosphate <=> Nicotinamide + alpha-D-Ribose 1-phosphate (R02294, EC 2.4.2.1). Catalysed by purine-nucleoside phosphorylase: deoD.
Nicotinamide-beta-riboside <=> Nicotinamide D-ribonucleotide. Nicotinamide D-ribonucleotide + H2O <=> Nicotinamide-beta-riboside + Orthophosphate (R02323, EC 3.1.3.5). Catalysed by 5'/3'-nucleotidase: surE; 5'-nucleotidase / UDP-sugar diphosphatase: ushA.
Nicotinamide D-ribonucleotide <=> NAD+. NAD+ + H2O <=> AMP + Nicotinamide D-ribonucleotide (R00103, EC 3.6.1.22, 3.6.1.9). Catalysed by NAD+ diphosphatase: nudC; nucleoside triphosphate diphosphatase: mazG.
Nicotinamide D-ribonucleotide <=> NAD+. ATP + Nicotinamide D-ribonucleotide <=> Diphosphate + NAD+ (R00137, EC 2.7.7.18). Catalysed by nicotinate-nucleotide adenylyltransferase: nadD.
Nicotinamide D-ribonucleotide <=> Nicotinamide. Nicotinamide D-ribonucleotide + Diphosphate <=> Nicotinamide + 5-Phospho-alpha-D-ribose 1-diphosphate (R01271, EC 2.4.2.12). Catalysed by nicotinamide phosphoribosyltransferase: R5H13_18485.
Nicotinamide D-ribonucleotide <=> Nicotinate D-ribonucleotide. Nicotinamide D-ribonucleotide + H2O <=> Nicotinate D-ribonucleotide + Ammonia (R02322, EC 3.5.1.42). Catalysed by nicotinamide-nucleotide amidase: R5H13_16075.
Deoxycytidine <=> Deoxyuridine. Deoxycytidine + H2O <=> Deoxyuridine + Ammonia (R02485, EC 3.5.4.5). Catalysed by cytidine deaminase: cdd.
Deoxyuridine <=> dUMP. ATP + Deoxyuridine <=> ADP + dUMP (R02099, EC 2.7.1.21). Catalysed by thymidine kinase: R5H13_19420.
Deoxyuridine <=> dUMP. dUMP + H2O <=> Deoxyuridine + Orthophosphate (R02102, EC 3.1.3.5, 3.1.3.-). Catalysed by 5'/3'-nucleotidase: surE; pyrimidine 5'-nucleotidase: yjjG; 5'-nucleotidase / UDP-sugar diphosphatase: ushA.
Deoxyuridine <=> Uracil. Deoxyuridine + Orthophosphate <=> Uracil + 2-Deoxy-D-ribose 1-phosphate (R02484, EC 2.4.2.3, 2.4.2.1). Catalysed by uridine phosphorylase: udp; purine-nucleoside phosphorylase: deoD.
(R)-Lactaldehyde <=> Methylglyoxal. (R)-Lactaldehyde + NAD+ <=> Methylglyoxal + NADH + H+ (R02527, EC 1.1.1.79). Catalysed by glyoxylate/hydroxypyruvate reductase: R5H13_13115.
(R)-S-Lactoylglutathione <=> Methylglyoxal. (R)-S-Lactoylglutathione <=> Glutathione + Methylglyoxal (R02530, EC 4.4.1.5). Catalysed by lactoylglutathione lyase: R5H13_02860, R5H13_07625.
beta-D-Fructose 6-phosphate <=> alpha-D-Glucose 6-phosphate. alpha-D-Glucose 6-phosphate <=> beta-D-Fructose 6-phosphate (R02740, EC 5.3.1.9). Catalysed by glucose-6-phosphate isomerase: pgi.
2-Deoxy-D-ribose 1-phosphate <=> 2-Deoxy-D-ribose 5-phosphate (R02749, EC 5.4.2.7). Catalysed by phosphopentomutase: R5H13_23275.
2-Deoxy-D-ribose 5-phosphate <=> D-Glyceraldehyde 3-phosphate. 2-Deoxy-D-ribose 5-phosphate <=> D-Glyceraldehyde 3-phosphate + Acetaldehyde (R01066, EC 4.1.2.4). Catalysed by deoxyribose-phosphate aldolase: deoC (R5H13_01565).
3-Oxoacyl-[acyl-carrier protein] <=> (3R)-3-Hydroxyacyl-[acyl-carrier protein]. (3R)-3-Hydroxyacyl-[acyl-carrier protein] + NADP+ <=> 3-Oxoacyl-[acyl-carrier protein] + NADPH + H+ (R02767, EC 1.1.1.100). Catalysed by 3-oxoacyl-[acyl-carrier protein] reductase: R5H13_05920, fabG, R5H13_10430, R5H13_13315.
(3R)-3-Hydroxyacyl-[acyl-carrier protein] <=> trans-2,3-Dehydroacyl-[acyl-carrier protein]. (3R)-3-Hydroxyacyl-[acyl-carrier protein] <=> trans-2,3-Dehydroacyl-[acyl-carrier protein] + H2O (R10208, EC 4.2.1.59). Catalysed by 3-hydroxyacyl-[acyl-carrier protein] dehydratase / trans-2-decenoyl-[acyl-carrier protein] isomerase: fabA; 3-hydroxyacyl-[acyl-carrier-protein] dehydratase: fabZ, R5H13_13335.
UDP-N-acetylmuramoyl-L-alanine <=> UDP-N-acetylmuramoyl-L-alanyl-D-glutamate. ATP + UDP-N-acetylmuramoyl-L-alanine + D-Glutamate <=> ADP + Orthophosphate + UDP-N-acetylmuramoyl-L-alanyl-D-glutamate (R02783, EC 6.3.2.9). Catalysed by UDP-N-acetylmuramoylalanine--D-glutamate ligase: murD (R5H13_02470).
UDP-N-acetylmuramoyl-L-alanyl-gamma-D-glutamyl-L-lysine <=> UDPMurNAc(oyl-L-Ala-D-gamma-Glu-L-Lys-D-Ala-D-Ala). ATP + UDP-N-acetylmuramoyl-L-alanyl-gamma-D-glutamyl-L-lysine + D-Alanyl-D-alanine <=> ADP + Orthophosphate + UDPMurNAc(oyl-L-Ala-D-gamma-Glu-L-Lys-D-Ala-D-Ala) (R04573, EC 6.3.2.10). Catalysed by UDP-N-acetylmuramoyl-tripeptide--D-alanyl-D-alanine ligase: murF.
UDPMurNAc(oyl-L-Ala-D-gamma-Glu-L-Lys-D-Ala-D-Ala) <=> MurAc(oyl-L-Ala-D-gamma-Glu-L-Lys-D-Ala-D-Ala)-diphospho-undecaprenol. UDPMurNAc(oyl-L-Ala-D-gamma-Glu-L-Lys-D-Ala-D-Ala) + di-trans,poly-cis-Undecaprenyl phosphate <=> UMP + MurAc(oyl-L-Ala-D-gamma-Glu-L-Lys-D-Ala-D-Ala)-diphospho-undecaprenol (R05629, EC 2.7.8.13). Catalysed by phospho-N-acetylmuramoyl-pentapeptide-transferase: mraY.
MurAc(oyl-L-Ala-D-gamma-Glu-L-Lys-D-Ala-D-Ala)-diphospho-undecaprenol <=> Undecaprenyl-diphospho-N-acetylmuramoyl-(N-acetylglucosamine)-L-alanyl-gamma-D-glutamyl-L-lysyl-D-alanyl-D-alanine. MurAc(oyl-L-Ala-D-gamma-Glu-L-Lys-D-Ala-D-Ala)-diphospho-undecaprenol + UDP-N-acetyl-alpha-D-glucosamine <=> Undecaprenyl-diphospho-N-acetylmuramoyl-(N-acetylglucosamine)-L-alanyl-gamma-D-glutamyl-L-lysyl-D-alanyl-D-alanine + UDP (R05662, EC 2.4.1.227). Catalysed by UDP-N-acetylglucosamine--N-acetylmuramyl-(pentapeptide) pyrophosphoryl-undecaprenol N-acetylglucosamine transferase: murG.
XTP <=> Xanthosine 5'-phosphate. XTP + H2O <=> Xanthosine 5'-phosphate + Diphosphate (R02720, EC 3.6.1.66). Catalysed by XTP/dITP diphosphohydrolase: R5H13_03500.
Pantetheine <=> Pantetheine 4'-phosphate. ATP + Pantetheine <=> ADP + Pantetheine 4'-phosphate (R02971, EC 2.7.1.33). Catalysed by type III pantothenate kinase: R5H13_01070.
Leukotriene B4 <=> Leukotriene A4. Leukotriene A4 + H2O <=> Leukotriene B4 (R03057, EC 3.3.2.6). Catalysed by leukotriene-A4 hydrolase: R5H13_01055.
UDP-N-acetylmuramoyl-L-alanine <=> UDP-N-acetylmuramate. ATP + UDP-N-acetylmuramate + L-Alanine <=> ADP + Orthophosphate + UDP-N-acetylmuramoyl-L-alanine (R03193, EC 6.3.2.8). Catalysed by UDP-N-acetylmuramate--alanine ligase: murC (R5H13_02485).
O-Acetyl-L-homoserine <=> L-Cystathionine. O-Acetyl-L-homoserine + L-Cysteine <=> L-Cystathionine + Acetate (R03217, EC 2.5.1.48). Catalysed by cystathionine gamma-synthase: metB.
2',3'-Cyclic AMP <=> 3'-AMP. 2',3'-Cyclic AMP + H2O <=> 3'-AMP (R03537, EC 3.1.4.16). Catalysed by 2',3'-cyclic-nucleotide 2'-phosphodiesterase / 3'-nucleotidase: R5H13_09175.
3'-AMP <=> Adenosine. 3'-AMP + H2O <=> Adenosine + Orthophosphate (R01562, EC 3.1.3.6). Catalysed by 2',3'-cyclic-nucleotide 2'-phosphodiesterase / 3'-nucleotidase: R5H13_09175; 5'/3'-nucleotidase: surE.
2',3'-Cyclic UMP <=> 3'-UMP. 2',3'-Cyclic UMP + H2O <=> 3'-UMP (R03538, EC 3.1.4.16). Catalysed by 2',3'-cyclic-nucleotide 2'-phosphodiesterase / 3'-nucleotidase: R5H13_09175.
3'-UMP <=> Uridine. 3'-UMP + H2O <=> Uridine + Orthophosphate (R01877, EC 3.1.3.6). Catalysed by 2',3'-cyclic-nucleotide 2'-phosphodiesterase / 3'-nucleotidase: R5H13_09175; 5'/3'-nucleotidase: surE.
Carbamate <=> Carbamoyl phosphate. ATP + Carbamate <=> ADP + Carbamoyl phosphate (R01395, EC 6.3.5.5). Catalysed by carbamoyl-phosphate synthase large subunit: carB; carbamoyl-phosphate synthase small subunit: carA.
L-Selenocysteine <=> L-Alanine + Hydrogen selenide. L-Selenocysteine + Reduced acceptor <=> Hydrogen selenide + L-Alanine + Acceptor (R03599, EC 4.4.1.16). Catalysed by cysteine desulfurase / selenocysteine lyase: R5H13_08655, R5H13_23885.
Linoleate <=> Phosphatidylcholine. Phosphatidylcholine + H2O <=> 1-Acyl-sn-glycero-3-phosphocholine + Linoleate (R07064, EC 3.1.1.4). Catalysed by phospholipase A1/A2: R5H13_01255.
Glutaminyl-tRNA <=> L-Glutamine. ATP + L-Glutamine + tRNA(Gln) <=> AMP + Diphosphate + Glutaminyl-tRNA (R03652, EC 6.1.1.18). Catalysed by glutaminyl-tRNA synthetase: glnS (R5H13_09890).
Phylloquinone <=> Phylloquinol. Phylloquinone + NADH + H+ <=> Phylloquinol + NAD+ (R03816, EC 1.6.5.2). Catalysed by NAD(P)H dehydrogenase (quinone): R5H13_04990, R5H13_21675; NAD(P)H dehydrogenase (quinone): wrbA; NAD(P)H dehydrogenase (quinone): R5H13_21880.
2',3'-Cyclic CMP <=> 3'-CMP. 2',3'-Cyclic CMP + H2O <=> 3'-CMP (R03929, EC 3.1.4.16). Catalysed by 2',3'-cyclic-nucleotide 2'-phosphodiesterase / 3'-nucleotidase: R5H13_09175.
3'-CMP <=> Cytidine. 3'-CMP + H2O <=> Cytidine + Orthophosphate (R02370, EC 3.1.3.6). Catalysed by 2',3'-cyclic-nucleotide 2'-phosphodiesterase / 3'-nucleotidase: R5H13_09175; 5'/3'-nucleotidase: surE.
3-Hydroxyisovaleryl-CoA <=> 3-Methylcrotonyl-CoA. 3-Hydroxyisovaleryl-CoA <=> 3-Methylcrotonyl-CoA + H2O (R04137, EC 4.2.1.17). Catalysed by 3-hydroxyacyl-CoA dehydrogenase / enoyl-CoA hydratase / 3-hydroxybutyryl-CoA epimerase: fadJ; 3-hydroxyacyl-CoA dehydrogenase / enoyl-CoA hydratase / 3-hydroxybutyryl-CoA epimerase / enoyl-CoA isomerase: fadB.
2-Aminoethylphosphonate <=> Phosphonoacetaldehyde. 2-Aminoethylphosphonate + Pyruvate <=> Phosphonoacetaldehyde + L-Alanine (R04152, EC 2.6.1.37). Catalysed by 2-aminoethylphosphonate-pyruvate transaminase: phnW (R5H13_02380).
Globoside <=> alpha-D-Galactosyl-(1->4)-beta-D-galactosyl-(1->4)-beta-D-glucosyl-(1<->1)-ceramide. alpha-D-Galactosyl-(1->4)-beta-D-galactosyl-(1->4)-beta-D-glucosyl-(1<->1)-ceramide + N-Acetyl-D-galactosamine <=> Globoside + H2O (R04184, EC 3.2.1.52). Catalysed by hexosaminidase: R5H13_02535, R5H13_18880, R5H13_22260, R5H13_22585, R5H13_22590.
(2S,3S)-3-Hydroxy-2-methylbutanoyl-CoA <=> 2-Methylacetoacetyl-CoA. (2S,3S)-3-Hydroxy-2-methylbutanoyl-CoA + NAD+ <=> 2-Methylacetoacetyl-CoA + NADH + H+ (R04203, EC 1.1.1.35). Catalysed by 3-hydroxyacyl-CoA dehydrogenase / enoyl-CoA hydratase / 3-hydroxybutyryl-CoA epimerase: fadJ; 3-hydroxyacyl-CoA dehydrogenase / enoyl-CoA hydratase / 3-hydroxybutyryl-CoA epimerase / enoyl-CoA isomerase: fadB.
(2S,3S)-3-Hydroxy-2-methylbutanoyl-CoA <=> 2-Methylbut-2-enoyl-CoA. (2S,3S)-3-Hydroxy-2-methylbutanoyl-CoA <=> 2-Methylbut-2-enoyl-CoA + H2O (R04204, EC 4.2.1.17). Catalysed by 3-hydroxyacyl-CoA dehydrogenase / enoyl-CoA hydratase / 3-hydroxybutyryl-CoA epimerase: fadJ; 3-hydroxyacyl-CoA dehydrogenase / enoyl-CoA hydratase / 3-hydroxybutyryl-CoA epimerase / enoyl-CoA isomerase: fadB.
N-Acetyl-D-galactosaminyl-(N-acetylneuraminyl)-D-galactosyl-D-glucosylceramide <=> GM3. N-Acetyl-D-galactosaminyl-(N-acetylneuraminyl)-D-galactosyl-D-glucosylceramide + H2O <=> GM3 + N-Acetyl-D-galactosamine (R04586, EC 3.2.1.52). Catalysed by hexosaminidase: R5H13_02535, R5H13_18880, R5H13_22260, R5H13_22585, R5H13_22590.
L-Selenocysteine <=> L-Selenocystathionine. O-Phosphorylhomoserine + L-Selenocysteine <=> L-Selenocystathionine + Orthophosphate (R04944, EC 2.5.1.48). Catalysed by cystathionine gamma-synthase: metB.
L-Selenocystathionine <=> Selenohomocysteine. L-Selenocystathionine + H2O <=> Selenohomocysteine + Ammonia + Pyruvate (R04941, EC 4.4.1.13). Catalysed by cysteine-S-conjugate beta-lyase: R5H13_07790.
Selenohomocysteine <=> L-Selenomethionine. Selenohomocysteine + 5-Methyltetrahydropteroyltri-L-glutamate <=> L-Selenomethionine + Tetrahydropteroyltri-L-glutamate (R09365, EC 2.1.1.13, 2.1.1.14). Catalysed by 5-methyltetrahydrofolate--homocysteine methyltransferase: metH; 5-methyltetrahydropteroyltriglutamate--homocysteine methyltransferase: metE, R5H13_22960.
L-Selenomethionine <=> Methaneselenol. L-Selenomethionine + H2O <=> Methaneselenol + Ammonia + 2-Oxobutanoate (R04770, EC 4.4.1.11). Catalysed by methionine-gamma-lyase: R5H13_12315.
L-Selenomethionine <=> Selenomethionyl-tRNA(Met). ATP + L-Selenomethionine + tRNA(Met) <=> AMP + Diphosphate + Selenomethionyl-tRNA(Met) (R04773, EC 6.1.1.10). Catalysed by methionyl-tRNA synthetase: metG (R5H13_08285).
L-Selenocysteine <=> L-Selenocystathionine. O-Succinyl-L-homoserine + L-Selenocysteine <=> L-Selenocystathionine + Succinate (R04946, EC 2.5.1.48). Catalysed by cystathionine gamma-synthase: metB.
GA2 <=> Lactosylceramide. GA2 + H2O <=> Lactosylceramide + N-Acetyl-D-galactosamine (R03492, EC 3.2.1.52). Catalysed by hexosaminidase: R5H13_02535, R5H13_18880, R5H13_22260, R5H13_22585, R5H13_22590.
2',3'-Cyclic GMP <=> Guanosine 3'-phosphate. 2',3'-Cyclic GMP + H2O <=> Guanosine 3'-phosphate (R05135, EC 3.1.4.16). Catalysed by 2',3'-cyclic-nucleotide 2'-phosphodiesterase / 3'-nucleotidase: R5H13_09175.
Guanosine 3'-phosphate <=> Guanosine. Guanosine 3'-phosphate + H2O <=> Guanosine + Orthophosphate (R02148, EC 3.1.3.6). Catalysed by 2',3'-cyclic-nucleotide 2'-phosphodiesterase / 3'-nucleotidase: R5H13_09175; 5'/3'-nucleotidase: surE.
trans-3-Chloroallyl aldehyde <=> trans-3-Chloro-2-propene-1-ol. trans-3-Chloro-2-propene-1-ol + NAD+ <=> trans-3-Chloroallyl aldehyde + NADH + H+ (R05233, EC 1.1.1.1). Catalysed by alcohol dehydrogenase: R5H13_24270; S-(hydroxymethyl)glutathione dehydrogenase / alcohol dehydrogenase: R5H13_10880; alcohol dehydrogenase, propanol-preferring: adhP.
cis-3-Chloroallyl aldehyde <=> cis-3-Chloro-2-propene-1-ol. cis-3-Chloro-2-propene-1-ol + NAD+ <=> cis-3-Chloroallyl aldehyde + NADH + H+ (R05234, EC 1.1.1.1). Catalysed by alcohol dehydrogenase: R5H13_24270; S-(hydroxymethyl)glutathione dehydrogenase / alcohol dehydrogenase: R5H13_10880; alcohol dehydrogenase, propanol-preferring: adhP.
Chloroacetic acid <=> Glycolate. Chloroacetic acid + H2O <=> Glycolate + Hydrochloric acid (R05287, EC 3.8.1.2). Catalysed by 2-haloacid dehalogenase: R5H13_11225.
Reduced riboflavin <=> Riboflavin. Reduced riboflavin + NADP+ <=> Riboflavin + NADPH + H+ (R05707, EC 1.5.1.41). Catalysed by NAD(P)H-flavin reductase: fre.
L-Allothreonine <=> Glycine. L-Allothreonine <=> Glycine + Acetaldehyde (R06171, EC 4.1.2.48). Catalysed by threonine aldolase: ltaE.
1-(1-Alkenyl)-sn-glycero-3-phosphoethanolamine <=> O-1-Alk-1-enyl-2-acyl-sn-glycero-3-phosphoethanolamine. O-1-Alk-1-enyl-2-acyl-sn-glycero-3-phosphoethanolamine + H2O <=> 1-(1-Alkenyl)-sn-glycero-3-phosphoethanolamine + Carboxylate (R07379, EC 3.1.1.4). Catalysed by phospholipase A1/A2: R5H13_01255.
N-Acetyl-D-galactosamine 6-phosphate <=> D-Galactosamine 6-phosphate. N-Acetyl-D-galactosamine 6-phosphate + H2O <=> D-Galactosamine 6-phosphate + Acetate (R05168, EC 3.5.1.-). Catalysed by N-acetylgalactosamine-6-phosphate deacetylase: nagA (R5H13_18220).
Reduced riboflavin <=> Riboflavin. Reduced riboflavin + NAD+ <=> Riboflavin + NADH + H+ (R09750, EC 1.5.1.41). Catalysed by NAD(P)H-flavin reductase: fre.
Linamarin <=> Acetone cyanohydrin. Linamarin + H2O <=> Acetone cyanohydrin + beta-D-Glucose (R10040, EC 3.2.1.21). Catalysed by beta-glucosidase: R5H13_19255; beta-glucosidase: R5H13_19265.
(S)-2-Aminobutanoate <=> 2-Oxobutanoate. (S)-2-Aminobutanoate + 2-Oxoglutarate <=> 2-Oxobutanoate + L-Glutamate (R10991, EC 2.6.1.42). Catalysed by branched-chain amino acid aminotransferase: R5H13_01305, R5H13_07830.
(S)-2-Aminobutanoate <=> gamma-L-Glutamyl-L-2-aminobutyrate. ATP + L-Glutamate + (S)-2-Aminobutanoate <=> ADP + Orthophosphate + gamma-L-Glutamyl-L-2-aminobutyrate (R10993, EC 6.3.2.2). Catalysed by glutamate---cysteine ligase: gshA.
gamma-L-Glutamyl-L-2-aminobutyrate <=> Ophthalmate. ATP + gamma-L-Glutamyl-L-2-aminobutyrate + Glycine <=> ADP + Orthophosphate + Ophthalmate (R10994, EC 6.3.2.3). Catalysed by glutathione synthase: gshB.
H. pylori KDO2-lipid IVA <=> Stearoyl-KDO2-lipid IVA. Octadecanoyl-[acyl-carrier protein] + H. pylori KDO2-lipid IVA <=> Stearoyl-KDO2-lipid IVA + Acyl-carrier protein (R12193, EC 2.3.1.-). Catalysed by Kdo2-lipid IVA lauroyltransferase/acyltransferase: lpxL.
Acyl-[acyl-carrier protein] <=> Acyl phosphate. Acyl-[acyl-carrier protein] + Orthophosphate <=> Acyl phosphate + Acyl-carrier protein (R12240, EC 2.3.1.274). Catalysed by phosphate acyltransferase: plsX (R5H13_10835).
Daidzin <=> Daidzein. Daidzin + H2O <=> Daidzein + beta-D-Glucose (R13051, EC 3.2.1.21). Catalysed by beta-glucosidase: R5H13_19255; beta-glucosidase: R5H13_19265.
Acyl-[acyl-carrier protein] + Malonyl-[acyl-carrier protein] <=> 3-Oxoacyl-[acyl-carrier protein] + CO2 + Acyl-carrier protein (R02768, EC 2.3.1.179, 2.3.1.41). Catalysed by 3-oxoacyl-[acyl-carrier-protein] synthase I: fabB; 3-oxoacyl-[acyl-carrier-protein] synthase II: R5H13_05940, fabF.

[Other genes on the map]
ccoN (R5H13_10910): cytochrome-c oxidase, cbb3-type subunit I [K00404; EC 7.1.1.9]
ccoO (R5H13_10915): cytochrome-c oxidase, cbb3-type subunit II [K00405]
ccoP (R5H13_10925): cytochrome-c oxidase, cbb3-type subunit III [K00406]
R5H13_10920: cbb3-type cytochrome c oxidase subunit 3 [K00407]
petA (R5H13_17145): ubiquinol-cytochrome c reductase iron-sulfur subunit [K00411; EC 7.1.1.8]
R5H13_17140: cytochrome b N-terminal domain-containing protein [K00412]
R5H13_17135: cytochrome c1 [K00413]
R5H13_00690: fatty acid desaturase [K00507; EC 1.14.19.1]
atpB (R5H13_19060): F0F1 ATP synthase subunit A [K02108]
atpF (R5H13_19050): F0F1 ATP synthase subunit B [K02109]
atpE (R5H13_19055): F0F1 ATP synthase subunit C [K02110]
atpA (R5H13_19040): F0F1 ATP synthase subunit alpha [K02111; EC 7.1.2.2, 7.2.2.1]
atpD (R5H13_19030): F0F1 ATP synthase subunit beta [K02112; EC 7.1.2.2, 7.2.2.1]
atpH (R5H13_19045): F0F1 ATP synthase subunit delta [K02113]
R5H13_19025: F0F1 ATP synthase subunit epsilon [K02114]
atpG (R5H13_19035): F0F1 ATP synthase subunit gamma [K02115]
R5H13_17745: cytochrome c oxidase assembly protein [K02258]
ctaD (R5H13_17750): cytochrome c oxidase subunit I [K02274; EC 7.1.1.9]
coxB (R5H13_17755): cytochrome c oxidase subunit II [K02275; EC 7.1.1.9]
R5H13_17740: cytochrome c oxidase subunit 3 [K02276; EC 7.1.1.9]
cyoC (R5H13_07200): cytochrome o ubiquinol oxidase subunit III [K02299]
cyoD (R5H13_07205): cytochrome o ubiquinol oxidase subunit IV [K02300]
nagB (R5H13_07780): glucosamine-6-phosphate deaminase [K02564; EC 3.5.99.6]
R5H13_18760: glycosyltransferase family 9 protein [K02841; EC 2.4.99.23]
R5H13_02450: penicillin-binding transpeptidase domain-containing protein [K03587; EC 3.4.16.4]
R5H13_08245: NAD(P)/FAD-dependent oxidoreductase [K03885; EC 1.6.5.9]
mrcB (R5H13_14425): penicillin-binding protein 1B [K05365; EC 2.4.99.28, 3.4.16.4]
R5H13_01775: PBP1A family penicillin-binding protein [K05366; EC 2.4.99.28, 3.4.16.4]
mrdA (R5H13_14040): penicillin-binding protein 2 [K05515; EC 3.4.16.4]
R5H13_14055: serine hydrolase [K07258; EC 3.4.16.4]
R5H13_16015: c-type cytochrome [K08738]
gntD (R5H13_00650): guanitoxin biosynthesis L-enduracididine beta-hydroxylase GntD [K20157; EC 1.14.11.40]

The pathway described above: Metabolic pathways - Pseudoalteromonas maricaloris DSM 15914
KEGG pathway pmaz01100

[Modules complete in this genome]
Valine/isoleucine biosynthesis, pyruvate => valine / 2-oxobutanoate => isoleucine (M00019)
Serine biosynthesis, glycerate-3P => serine (M00020)
Cysteine biosynthesis, serine => cysteine (M00021)
Shikimate pathway, phosphoenolpyruvate + erythrose-4P => chorismate (M00022)
Tryptophan biosynthesis, chorismate => tryptophan (M00023)
Riboflavin biosynthesis, plants and bacteria, GTP => riboflavin/FMN/FAD (M00125)
Tetrahydrofolate biosynthesis, GTP => THF (M00126)
Histidine biosynthesis, PRPP => histidine (M00026)
Ornithine biosynthesis, glutamate => ornithine (M00028)
De novo purine biosynthesis, PRPP + glutamine => IMP (M00048)
Adenine ribonucleotide biosynthesis, IMP => ADP,ATP (M00049)
Guanine ribonucleotide biosynthesis, IMP => GDP,GTP (M00050)
Pyrimidine ribonucleotide biosynthesis, UMP => UDP/UTP,CDP/CTP (M00052)
Cytochrome c oxidase, cbb3-type (M00156)
Deoxyribonucleotide biosynthesis, ADP/GDP/CDP/UDP => dATP/dGTP/dCTP/dUTP (M00053)
Leucine degradation, leucine => acetoacetate + acetyl-CoA (M00036)
beta-Oxidation, acyl-CoA synthesis (M00086)
Polyamine biosynthesis, arginine => agmatine => putrescine => spermidine (M00133)
CMP-KDO biosynthesis, ribulose-5P => CMP-KDO (M00063)
Histidine degradation, histidine => N-formiminoglutamate => glutamate (M00045)
Succinate dehydrogenase, prokaryotes (M00149)
Citrate cycle, first carbon oxidation, oxaloacetate => 2-oxoglutarate (M00010)
Citrate cycle, second carbon oxidation, 2-oxoglutarate => oxaloacetate (M00011)
Glyoxylate cycle (M00012)
Glycolysis, core module involving three-carbon compounds (M00002)
Gluconeogenesis, oxaloacetate => fructose-6P (M00003)
Pentose phosphate pathway (Pentose phosphate cycle) (M00004)
PRPP biosynthesis, ribose-5P => PRPP (M00005)
Pentose phosphate pathway, oxidative phase, glucose-6P => ribulose-5P (M00006)
Glycolysis (Embden-Meyerhof pathway), glucose => pyruvate (M00001)
NAD biosynthesis, aspartate => quinolinate => NAD (M00115)
Ubiquinone biosynthesis, prokaryotes, chorismate (+ polyprenyl-PP) => ubiquinol (M00117)
Glutathione biosynthesis, glutamate => glutathione (M00118)
Pentose phosphate pathway, non-oxidative phase, fructose-6P => ribose-5P (M00007)
Entner-Doudoroff pathway, glucose-6P => glyceraldehyde-3P + pyruvate (M00008)
Citrate cycle (TCA cycle, Krebs cycle) (M00009)
Proline biosynthesis, glutamate => proline (M00015)
Lysine biosynthesis, succinyl-DAP pathway, aspartate => lysine (M00016)
Methionine biosynthesis, aspartate => homoserine => methionine (M00017)
Threonine biosynthesis, aspartate => homoserine => threonine (M00018)
Coenzyme A biosynthesis, pantothenate => CoA (M00120)
Heme biosynthesis, plants and bacteria, glutamate => heme (M00121)
Cobalamin biosynthesis, cobyrinate a,c-diamide => cobalamin (M00122)
Biotin biosynthesis, pimeloyl-ACP/CoA => biotin (M00123)
Pyridoxal phosphate biosynthesis, erythrose-4P => pyridoxal-P (M00124)
Assimilatory sulfate reduction, sulfate => H2S (M00176)
Cytochrome bc1 complex respiratory unit (M00151)
Cytochrome c oxidase, prokaryotes (M00155)
UDP-Glc biosynthesis, Glc => UDP-Glc (M00549)
Betaine biosynthesis, choline => betaine (M00555)
Glycine cleavage system (M00621)
Cytochrome o ubiquinol oxidase (M00417)
Isoleucine biosynthesis, threonine => 2-oxobutanoate => isoleucine (M00570)
F-type ATPase, prokaryotes and chloroplasts (M00157)
Phosphate acetyltransferase-acetate kinase pathway, acetyl-CoA => acetate (M00579)
Leucine biosynthesis, 2-oxoisovalerate => 2-oxoisocaproate (M00432)
Fatty acid biosynthesis, initiation (M00082)
Fatty acid biosynthesis, elongation (M00083)
CAM (Crassulacean acid metabolism), dark (M00168)
Pyruvate oxidation, pyruvate => acetyl-CoA (M00307)
beta-Oxidation (M00087)
Phosphatidylethanolamine (PE) biosynthesis, PA => PS => PE (M00093)
Arginine biosynthesis, ornithine => arginine (M00844)
Siroheme biosynthesis, glutamyl-tRNA => siroheme (M00846)
Glycogen biosynthesis, glucose-1P => glycogen/starch (M00854)
Lipoic acid biosynthesis, plants and bacteria, octanoyl-ACP => dihydrolipoyl-E2/H (M00881)
Hydroxyproline degradation, trans-4-hydroxy-L-proline => 2-oxoglutarate (M00948)
Proline degradation, proline => glutamate (M00970)
UDP-GlcNAc biosynthesis, prokaryotes, Fru-6P => UDP-GlcNAc (M00909)
UDP-MurNAc biosynthesis, Fru-6P => UDP-MurNAc (M00995)
UDP-ManNAc3NAcA biosynthesis, UDP-GlcNAc => UDP-ManNAc3NAcA (M01035)
UDP-MurNAc biosynthesis, anhMurNAc => UDP-MurNAc (M00996)
Methylcitrate cycle (M00982)
